One subsystem of Phenylobacterium-zucineum (paromita98/RECONSTRUCTION-OF-GENOME-SCALE-METABOLIC-MODEL), a genome-scale metabolic model of Phenylobacterium zucineum: 6 reactions and 4 genes.

- Adenylosuccinate ⇌ AMP + Fumarate in the cytosol. N6-(1,2-dicarboxyethyl)AMP AMP-lyase (fumarate-forming) (EC 4.3.2.2), encoded by NC_011144_1_1134761_1133478. KEGG R01083; MetaNetX MNXR95493.
- SAICAR ⇌ H+ + Fumarate + AICAR in the cytosol. 1-(5'-Phosphoribosyl)-5-amino-4-(N-succinocarboxamide)-imidazole AMP-lyase (EC 4.3.2.2), encoded by NC_011144_1_1134761_1133478. MetaNetX MNXR95494.
- 10-Formyltetrahydrofolate + AICAR ⇌ Tetrahydrofolate + FAICAR in the cytosol. 10-Formyltetrahydrofolate:5'-phosphoribosyl-5-amino-4-imidazolecarboxamide formyltransferase (EC 2.1.2.3), encoded by NC_011144_1_3959349_3957796. KEGG R04560; MetaNetX MNXR95639.
- H2O + IMP ⇌ FAICAR in the cytosol. IMP 1,2-hydrolase (decyclizing) (EC 3.5.4.10), encoded by NC_011144_1_3959349_3957796. KEGG R01127; MetaNetX MNXR100783.
- ATP + H2CO3 + AIR → H+ + ADP + Phosphate + 5'-Phosphoribosyl-4-carboxy-5-aminoimidazole in the cytosol. NCAIR synthetase and NCAIR mutase (EC 6.3.4.18), encoded by NC_011144_1_3728937_3727915.
- ATP + L-Aspartate + 5'-Phosphoribosyl-4-carboxy-5-aminoimidazole → H+ + ADP + Phosphate + SAICAR in the cytosol. 1-(5-Phosphoribosyl)-5-amino-4-carboxyimidazole:L-aspartate ligase (ADP-forming) (EC 6.3.2.6), encoded by NC_011144_1_1131360_1130608. MetaNetX MNXR103158.

Subsystem: IMPSYN-HIGH-HCO3